Fatty acid biosynthesis in an organism or community that the file does not name
Subsystem of minNW_allOutput (diCenzo-GC/Tn-Core), a genome-scale metabolic model of an organism or community that the file does not name. It holds 32 reactions.
The model file names no subsystems; reactions are grouped by the subsystem or pathway that their identifiers have in BiGG, VMH, KEGG or MetaCyc, so a group may be only a fragment of its pathway.

- D-3-Hydroxyhexanoyl-[acp] ⇌ H2O + (2E)-Hexenoyl-[acp] in the cytosol. (3R)-3-Hydroxybutanoyl-[acyl-carrier-protein] hydro-lyase (EC 2.3.1.85, 2.3.1.86, 4.2.1.58), no gene assigned.
- H+ + NADPH + (2E)-Hexenoyl-[acp] → NADP + Hexanoyl-ACP in the cytosol. Hexanoyl-[acyl-carrier protein]:oxoacyl- and enoyl-reducing and (EC 1.3.1.10, 1.3.1.39, 2.3.1.85), no gene assigned.
- H+ + Malonyl-acyl-carrierprotein- + Hexanoyl-ACP → CO2 + ACP + 3-oxooctanoyl-acp in the cytosol. hexanoyl-[acyl-carrier protein]:malonyl-[acyl-carrier-protein] (EC 2.3.1.179, 2.3.1.180, 2.3.1.41), no gene assigned.
- NADP + (R)-3-Hydroxyoctanoyl-[acyl-carrier protein] ⇌ H+ + NADPH + 3-oxooctanoyl-acp in the cytosol. (3R)-3-Hydroxyoctanoyl-[acyl-carrier-protein]:NADP+ oxidoreductase (EC 1.1.1.100, 2.3.1.85, 2.3.1.86), no gene assigned.
- H+ + Malonyl-acyl-carrierprotein- + Dodecanoyl-ACP ⇌ CO2 + ACP + 3-oxotetradecanoyl-acp in the cytosol. dodecanoyl-[acyl-carrier-protein]:malonyl-[acyl-carrier-protein] (EC 2.3.1.179, 2.3.1.180, 2.3.1.41), no gene assigned.
- NADP + HMA ⇌ H+ + NADPH + 3-oxotetradecanoyl-acp in the cytosol. (3R)-3-Hydroxytetradecanoyl-[acyl-carrier-protein]:NADP+ (EC 1.1.1.100, 2.3.1.85, 2.3.1.86), no gene assigned.
- Acetyl-CoA + ACP ⇌ CoA + Acetyl-ACP in the cytosol. acetyl-CoA:[acyl-carrier-protein] S-acetyltransferase (EC 2.3.1.179, 2.3.1.180, 2.3.1.38), no gene assigned.
- H+ + Malonyl-acyl-carrierprotein- + Acetyl-ACP ⇌ CO2 + ACP + Acetoacetyl-ACP in the cytosol. Acyl-[acyl-carrier-protein]:malonyl-[acyl-carrier-protein] (EC 2.3.1.179, 2.3.1.180, 2.3.1.41), no gene assigned.
- NADP + (R)-3-Hydroxybutanoyl-[acyl-carrier protein] ⇌ H+ + NADPH + Acetoacetyl-ACP in the cytosol. (3R)-3-Hydroxybutanoyl-[acyl-carrier protein]:NADP+ oxidoreductase (EC 1.1.1.100, 2.3.1.85, 2.3.1.86), no gene assigned.
- HMA ⇌ H2O + (2E)-Tetradecenoyl-[acp] in the cytosol. (3R)-3-Hydroxypalmitoyl-[acyl-carrier-protein] hydro-lyase (EC 2.3.1.85, 2.3.1.86, 4.2.1.59), no gene assigned.
- H+ + NADH + (2E)-Tetradecenoyl-[acp] → NAD + Myristoyl-ACP in the cytosol. Tetradecanoyl-[acyl-carrier protein]:malonyl-CoA (EC 1.3.1.9, 2.3.1.86), no gene assigned.
- H+ + Malonyl-acyl-carrierprotein- + Myristoyl-ACP → CO2 + ACP + 3-oxohexadecanoyl-acp in the cytosol. Tetradecanoyl-[acyl-carrier protein]:malonyl-[acyl-carrier-protein] (EC 2.3.1.179, 2.3.1.180, 2.3.1.41), no gene assigned.
- NADP + R-3-hydroxypalmitoyl-acyl-carrierprotein- ⇌ H+ + NADPH + 3-oxohexadecanoyl-acp in the cytosol. (3R)-3-Hydroxypalmitoyl-[acyl-carrier-protein]:NADP+ oxidoreductase (EC 1.1.1.100, 2.3.1.85, 2.3.1.86), no gene assigned.
- (R)-3-Hydroxyoctanoyl-[acyl-carrier protein] ⇌ H2O + (2E)-Octenoyl-[acp] in the cytosol. (3R)-3-Hydroxybutanoyl-[acyl-carrier-protein] hydro-lyase (EC 2.3.1.85, 2.3.1.86, 4.2.1.58), no gene assigned.
- H+ + NADH + (2E)-Octenoyl-[acp] → NAD + Octanoyl-ACP in the cytosol. Octanoyl-[acyl-carrier protein]:malonyl-CoA (EC 1.3.1.9, 2.3.1.86), no gene assigned.
- H+ + Malonyl-acyl-carrierprotein- + Octanoyl-ACP → CO2 + ACP + 3-oxodecanoyl-acp in the cytosol. Octanoyl-[acyl-carrier protein]:malonyl-[acyl-carrier-protein] (EC 2.3.1.179, 2.3.1.180, 2.3.1.41), no gene assigned.
- NADP + (R)-3-Hydroxydecanoyl-[acyl-carrier protein] ⇌ H+ + NADPH + 3-oxodecanoyl-acp in the cytosol. (3R)-3-Hydroxydecanoyl-[acyl-carrier-protein]:NADP+ oxidoreductase (EC 1.1.1.100, 2.3.1.85, 2.3.1.86), no gene assigned.
- NADP + D-3-Hydroxyhexanoyl-[acp] ⇌ H+ + NADPH + 3-Oxohexanoyl-[acp] in the cytosol. (3R)-3-Hydroxyhexanoyl-[acyl-carrier-protein]:NADP+ oxidoreductase (EC 1.1.1.100, 2.3.1.85, 2.3.1.86), no gene assigned.
- (R)-3-Hydroxybutanoyl-[acyl-carrier protein] ⇌ H2O + But-2-enoyl-[acyl-carrier protein] in the cytosol. (3R)-3-Hydroxybutanoyl-[acyl-carrier-protein] hydro-lyase (EC 4.2.1.58), no gene assigned.
- H+ + NADH + But-2-enoyl-[acyl-carrier protein] → NAD + Butyryl-ACP in the cytosol. Butyryl-[acyl-carrier protein]:malonyl-CoA (EC 1.3.1.9, 2.3.1.86), no gene assigned.
- H+ + Malonyl-acyl-carrierprotein- + Butyryl-ACP → CO2 + ACP + 3-Oxohexanoyl-[acp] in the cytosol. butyryl-[acyl-carrier protein]:malonyl-[acyl-carrier-protein] (EC 2.3.1.179, 2.3.1.180, 2.3.1.41), no gene assigned.
- H+ + NADPH + But-2-enoyl-[acyl-carrier protein] → NADP + Butyryl-ACP in the cytosol. Butyryl-[acyl-carrier protein]:malonyl-CoA (EC 1.3.1.10), no gene assigned.
- NADP + D-3-Hydroxydodecanoyl-[acp] ⇌ H+ + NADPH + 3-oxododecanoyl-acp in the cytosol. (3R)-3-Hydroxydodecanoyl-[acyl-carrier-protein]:NADP+ oxidoreductase (EC 1.1.1.100, 2.3.1.85, 2.3.1.86), no gene assigned.
- (R)-3-Hydroxydecanoyl-[acyl-carrier protein] ⇌ H2O + (2E)-Decenoyl-[acp] in the cytosol. (3R)-3-Hydroxybutanoyl-[acyl-carrier-protein] hydro-lyase (EC 2.3.1.85, 2.3.1.86, 4.2.1.58), no gene assigned.
- H+ + NADPH + (2E)-Decenoyl-[acp] → NADP + Decanoyl-ACP in the cytosol. Decanoyl-[acyl-carrier protein]:malonyl-CoA (EC 1.3.1.10, 2.3.1.85), no gene assigned.
- H+ + Malonyl-acyl-carrierprotein- + Decanoyl-ACP → CO2 + ACP + 3-oxododecanoyl-acp in the cytosol. Decanoyl-[acyl-carrier protein]:malonyl-[acyl-carrier-protein] (EC 2.3.1.179, 2.3.1.180, 2.3.1.41), no gene assigned.
- H+ + NADH + (2E)-Decenoyl-[acp] → NAD + Decanoyl-ACP in the cytosol. Decanoyl-[acyl-carrier protein]:malonyl-CoA (EC 1.3.1.9, 2.3.1.86), no gene assigned.
- R-3-hydroxypalmitoyl-acyl-carrierprotein- ⇌ H2O + (2E)-Hexadecenoyl-[acp] in the cytosol. (3R)-3-Hydroxypalmitoyl-[acyl-carrier-protein] hydro-lyase (EC 2.3.1.85, 2.3.1.86, 4.2.1.61), no gene assigned.
- H+ + NADH + (2E)-Hexadecenoyl-[acp] → NAD + hexadecanoyl-acp in the cytosol. Hexadecanoyl-[acyl-carrier protein]:malonyl-CoA (EC 1.3.1.9, 2.3.1.86), no gene assigned.
- D-3-Hydroxydodecanoyl-[acp] ⇌ H2O + (2E)-Dodecenoyl-[acp] in the cytosol. (3R)-3-Hydroxybutanoyl-[acyl-carrier-protein] hydro-lyase (EC 2.3.1.85, 2.3.1.86, 4.2.1.58), no gene assigned.
- H+ + NADH + (2E)-Dodecenoyl-[acp] → NAD + Dodecanoyl-ACP in the cytosol. Dodecanoyl-[acyl-carrier protein]:malonyl-CoA (EC 1.3.1.9, 2.3.1.86), no gene assigned.
- H+ + NADPH + (2E)-Dodecenoyl-[acp] → NADP + Dodecanoyl-ACP in the cytosol. Dodecanoyl-[acyl-carrier protein]: malonyl-CoA (EC 1.3.1.10, 1.3.1.39, 2.3.1.85), no gene assigned.